Ubiquinone and other terpenoid-quinone biosynthesis in Escherichia coli EPECa12
Subsystem of AGORA2 Escherichia coli EPECa12, a genome-scale metabolic model of Escherichia coli EPECa12, version 2.01. It holds 28 reactions and 17 genes.

1. oxidoreductase, EC 1.14.13.-
   2-Octaprenyl-3-methyl-6-methoxy-1,4-benzoquinone + NADPH + O2 → H2O + NADP+ + 2-Octaprenyl-3-methyl-5-hydroxy-6-methoxy-1,4-benzoquinone  (cytosol)
   Genes: 670896.3.639_16.peg

2. 3-demethylubiquinone-9 3-o-methyltransferase, EC 2.1.1.64
   S-Adenosyl-L-methionine + 2-Octaprenyl-3-methyl-5-hydroxy-6-methoxy-1,4-benzoquinone ⇌ S-Adenosyl-L-homocysteine + Ubiquinone-8  (cytosol)
   Genes: 670896.3.2575_11.peg or 670896.3.2575_11.peg

3. S-adenosylmethione,2-demthylmenaquinone methyltransferase (menaquinone 7)
   S-Adenosyl-L-homocysteine + Menaquinol 7 + NADP+ → 2-Demethylmenaquinone 7 + S-Adenosyl-L-methionine + NADPH  (cytosol)

4. 1,4-dihydroxy-2-naphthoate polyprenyltransferase, EC 2.5.1.74
   2-Demethylmenaquinone 7 + CO2 + NADH + Diphosphate → 1,4-Dihydroxy-2-naphthoate + all-trans-Heptaprenyl diphosphate + NAD+  (cytosol)

5. 1,4-dihydroxy-2-naphthoate octaprenyltransferase
   1,4-Dihydroxy-2-naphthoate + all-trans-Octaprenyl diphosphate → 2-Demethylmenaquinone 8 + CO2 + H+ + Diphosphate  (cytosol)
   Genes: 670896.3.4535.peg

6. S-adenosylmethione:2-demthylmenaquinone methyltransferase (menaquinone 8)
   2-Demethylmenaquinone 8 + S-Adenosyl-L-methionine ⇌ S-Adenosyl-L-homocysteine + H+ + Menaquinone 8  (cytosol)
   Genes: 670896.3.4437.peg

7. 1,4-dihydroxy-2-naphthoate octaprenyltransferase, EC 2.5.1.74
   1,4-Dihydroxy-2-naphthoate + H+ + all-trans-Octaprenyl diphosphate → 2-Demethylmenaquinol 8 + CO2 + Diphosphate  (cytosol)

8. S-adenosylmethione:2-demthylmenaquinole methyltransferase (menaquinone 8), EC 2.1.1.163
   2-Demethylmenaquinol 8 + S-Adenosyl-L-methionine → S-Adenosyl-L-homocysteine + H+ + Menaquinol 8  (cytosol)

9. 3-Dimethylubiquinonol 3-methyltransferase, EC 2.1.1.64
   2-Octaprenyl-3-methyl-5-hydroxy-6-methoxy-1,4-benzoquinol + S-Adenosyl-L-methionine → S-Adenosyl-L-homocysteine + H+ + Ubiquinol-8  (cytosol)

10. 2-octaprenyl-6-hydroxyphenol methylase, EC 2.1.1.222, 2.1.1.64
   2-Octaprenyl-6-hydroxyphenol + S-Adenosyl-L-methionine → 2-Octaprenyl-6-methoxyphenol + S-Adenosyl-L-homocysteine + H+  (cytosol)
   Genes: 670896.3.2575_11.peg or 670896.3.2575_11.peg

11. 2-octaprenyl-6-methoxyphenol hydroxylase, EC 1.14.13.-
   2-Octaprenyl-6-methoxyphenol + O2 → 2-Octaprenyl-6-methoxy-1,4-benzoquinone + H2O  (cytosol)
   Genes: 670896.3.3302.peg

12. 2-octaprenyl-6-methoxyphenol hydroxylase (anaerobic), EC 1.14.13.-
   2-Octaprenyl-6-methoxyphenol + 2 ATP + 3 H2O + NAD+ → 2-Octaprenyl-6-methoxy-1,4-benzoquinol + 2 ADP + 3 H+ + NADH + 2 phosphate  (cytosol)

13. 2-Octaprenyl-6-methoxy-benzoquinol methylase, EC 2.1.1.201
   2-Octaprenyl-6-methoxy-1,4-benzoquinol + S-Adenosyl-L-methionine → 2-Octaprenyl-3-methyl-6-methoxy- 1,4-benzoquinol + S-Adenosyl-L-homocysteine + H+  (cytosol)

14. 2-Octaprenyl-3-methyl-6-methoxy-1,4-benzoquinol hydroxylase (anaerobic), EC 1.14.13.-
   2-Octaprenyl-3-methyl-6-methoxy- 1,4-benzoquinol + 2 ATP + 3 H2O + NAD+ → 2-Octaprenyl-3-methyl-5-hydroxy-6-methoxy-1,4-benzoquinol + 2 ADP + 3 H+ + NADH + 2 phosphate  (cytosol)

15. Chorismate pyruvate lyase, EC 4.1.3.40
   chorismate → 4-hydroxybenzoate + Pyruvate  (cytosol)
   Genes: 670896.3.4662_1.peg

16. Hydroxybenzoate octaprenyltransferase, EC 2.5.1.39
   4-hydroxybenzoate + all-trans-Octaprenyl diphosphate → 3-Octaprenyl-4-hydroxybenzoate + Diphosphate  (cytosol)
   Genes: 670896.3.4663_4.peg

17. Octaprenyl-hydroxybenzoate decarboxylase, EC 4.1.1.-
   3-Octaprenyl-4-hydroxybenzoate + H+ → 2-Octaprenylphenol + CO2  (cytosol)
   Genes: 670896.3.4445_6.peg

18. R04987, EC 1.14.13.-
   2-Octaprenylphenol + H+ + NADPH + O2 → 2-Octaprenyl-6-hydroxyphenol + H2O + NADP+  (cytosol)
   Genes: 670896.3.3301.peg

19. 2-Octaprenylphenol hydroxylase (anaerobic)
   2-Octaprenylphenol + 2 ATP + 3 H2O + NAD+ → 2-Octaprenyl-6-hydroxyphenol + 2 ADP + 3 H+ + NADH + 2 phosphate  (cytosol)

20. 2 succinyl 6 hydroxy 2 4 cyclohexadiene 1 carboxylate synthase, EC 4.2.99.20, 2.2.1.9
   2-Oxoglutarate + H+ + Isochorismate ⇌ 2-Succinyl-6-hydroxy-2,4-cyclohexadiene-1-carboxylate + CO2 + Pyruvate  (cytosol)

21. O-succinylbenzoate-CoA synthase, EC 4.2.1.-
   2-Succinyl-6-hydroxy-2,4-cyclohexadiene-1-carboxylate → H2O + o-Succinylbenzoate  (cytosol)
   Genes: 670896.3.2603.peg

22. o-succinylbenzoate-CoA ligase, EC 6.2.1.26
   ATP + CoA + o-Succinylbenzoate → AMP + Diphosphate + O-Succinylbenzoyl-CoA  (cytosol)
   Genes: 670896.3.2602.peg

23. 1,4-dihydroxy-2-naphthoyl-CoA synthase
   H+ + O-Succinylbenzoyl-CoA → 1,4-Dihydroxy-2-naphthoyl-CoA + H2O  (cytosol)
   Genes: BD53_RS11855

24. 1,4-dihydroxy-2-naphthoyl-CoA hydrolase
   1,4-Dihydroxy-2-naphthoyl-CoA + H2O → CoA + 1,4-Dihydroxy-2-naphthoate + H+  (cytosol)
   Genes: 670896.3.1961.peg

25. naphthoate synthase, EC 4.1.3.36
   O-Succinylbenzoyl-CoA → CoA + 1,4-Dihydroxy-2-naphthoate  (cytosol)
   Genes: 670896.3.2604.peg

26. isochorismate synthase, EC 5.4.99.6
   chorismate ⇌ Isochorismate  (cytosol)
   Genes: 670896.3.2607.peg

27. 2-succinyl-5-enolpyruvyl-6-hydroxy-3-cyclohexene-1-carboxylic-acid synthase, EC 2.2.1.9
   2-Oxoglutarate + H+ + Isochorismate → 2-Succinyl-5-enolpyruvyl-6-hydroxy-3-cyclohexene-1-carboxylate + CO2  (cytosol)
   Genes: 670896.3.2606.peg

28. 2-succinyl-6-hydroxy-2,4-cyclohexadiene-1-carboxylate synthase, EC 4.2.99.20
   2-Succinyl-5-enolpyruvyl-6-hydroxy-3-cyclohexene-1-carboxylate → 2-Succinyl-6-hydroxy-2,4-cyclohexadiene-1-carboxylate + Pyruvate  (cytosol)
   Genes: 670896.3.2605.peg

Genes: 670896.3.639_16.peg, 670896.3.3302.peg, 670896.3.4437.peg, 670896.3.4662_1.peg, 670896.3.4535.peg, BD53_RS11855, 670896.3.2575_11.peg, 670896.3.4663_4.peg, 670896.3.2607.peg, 670896.3.1961.peg, 670896.3.3301.peg, 670896.3.2604.peg, 670896.3.4445_6.peg, 670896.3.2606.peg, 670896.3.2605.peg, 670896.3.2602.peg, 670896.3.2603.peg